One subsystem of Path2Models BMID000000140600, a genome-scale metabolic model of Hydrogenobaculum sp. (strain Y04AAS1): 4 reactions and 6 genes.
The model assigns no subsystems; reactions are grouped by the KEGG pathway of their KEGG reaction, so a group may be only a fragment of its pathway. Arrows are two-way because the pipeline did not curate directions.

reaction | equation | compartment | EC | gene rule | PMID
acyl-CoA:1-acyl-sn-glycerol-3-phosphate 2-O-acyltransferase | a 1,2-diacylglycerol-3-phosphate + CoA <=> 1-acyl-sn-glycerol 3-phosphate + acyl-CoA | intracellular | 2.3.1.51 | HY04AAS1_0433 or HY04AAS1_0695 | -
acyl-CoA:sn-glycerol-3-phosphate 1-O-acyltransferase | CoA + 1-acyl-sn-glycerol 3-phosphate <=> acyl-CoA + sn-glycerol 3-phosphate(2-) | intracellular | 2.3.1.15 | HY04AAS1_0234 or HY04AAS1_1187 or MetaCyc_GH30_246_MONOMER | -
1-acylglycerol acylhydrolase | H2O + a monoacylglycerol <=> H(+) + fatty acid anion + alditol | intracellular | 3.1.1.23, 3.1.1.79 | - | -
triacylglycerol acylhydrolase | H2O + a triacylglycerol <=> H(+) + 1,2-diacyl-sn-glycerol + fatty acid anion | intracellular | 3.1.1.3, 3.1.1.34, 3.1.1.79 | MetaCyc_GH30_677_MONOMER | -

Genes: HY04AAS1_0433, HY04AAS1_0695, HY04AAS1_0234, HY04AAS1_1187, MetaCyc_GH30_246_MONOMER, MetaCyc_GH30_677_MONOMER

Subsystem: Glycerolipid metabolism